A KEGG organism pathway
Organism: Sardina pilchardus (sardine) (Eukaryotes > Animals > Fishes > other Teleostei) (part 12 of 12)
The steps and any description are KEGG's general ones. This genome's genes are matched to them by orthology.

Further reactions
5-Hydroxykynurenamine <=> 5-Hydroxykynurenine. 5-Hydroxykynurenamine + CO2 <=> 5-Hydroxykynurenine (R04909, EC 4.1.1.28). Catalysed by aromatic-L-amino-acid/L-tryptophan decarboxylase: ddc.
Se-Methyl-L-selenocysteine <=> Methaneselenol. Se-Methyl-L-selenocysteine + H2O <=> Pyruvate + Ammonia + Methaneselenol (R09366, EC 4.4.1.1, 4.4.1.13). Catalysed by kynurenine---oxoglutarate transaminase / cysteine-S-conjugate beta-lyase / glutamine---phenylpyruvate transaminase: kyat1, 134102231; cystathionine gamma-lyase: 134102836.
L-Selenocystathionine <=> Selenohomocysteine. L-Selenocystathionine + H2O <=> Selenohomocysteine + Ammonia + Pyruvate (R04941, EC 4.4.1.13). Catalysed by kynurenine---oxoglutarate transaminase / cysteine-S-conjugate beta-lyase / glutamine---phenylpyruvate transaminase: kyat1, 134102231.
Selenohomocysteine <=> L-Selenomethionine. Selenohomocysteine + 5-Methyltetrahydropteroyltri-L-glutamate <=> L-Selenomethionine + Tetrahydropteroyltri-L-glutamate (R09365, EC 2.1.1.13). Catalysed by 5-methyltetrahydrofolate--homocysteine methyltransferase: mtr.
L-Selenomethionine <=> Methaneselenol. L-Selenomethionine + H2O <=> Methaneselenol + Ammonia + 2-Oxobutanoate (R04770, EC 4.4.1.1). Catalysed by cystathionine gamma-lyase: 134102836.
L-Selenomethionine <=> Selenomethionyl-tRNA(Met). ATP + L-Selenomethionine + tRNA(Met) <=> AMP + Diphosphate + Selenomethionyl-tRNA(Met) (R04773, EC 6.1.1.10). Catalysed by methionyl-tRNA synthetase: mars2 (134068705), mars1 (134092770).
D-Urobilinogen <=> Bilirubin beta-diglucuronide. Bilirubin beta-diglucuronide + 2 H2O + 3 Reduced acceptor <=> D-Urobilinogen + 2 D-Glucuronate + 3 Acceptor (R04979, EC 3.2.1.31). Catalysed by beta-glucuronidase: gusb.
GA1 <=> GA2. GA1 + H2O <=> GA2 + D-Galactose (R05112, EC 3.2.1.23). Catalysed by beta-galactosidase: glb1.
GA2 <=> Lactosylceramide. GA2 + H2O <=> Lactosylceramide + N-Acetyl-D-galactosamine (R03492, EC 3.2.1.52). Catalysed by hexosaminidase: hexa, hexb.
trans-3-Chloroacrylic acid <=> trans-3-Chloroallyl aldehyde. trans-3-Chloroallyl aldehyde + H2O <=> trans-3-Chloroacrylic acid + 2 H+ (R05237, EC 1.2.1.3). Catalysed by aldehyde dehydrogenase (NAD+): 134059817, aldh16a1, 134099439.
trans-3-Chloroallyl aldehyde <=> trans-3-Chloro-2-propene-1-ol. trans-3-Chloro-2-propene-1-ol + NAD+ <=> trans-3-Chloroallyl aldehyde + NADH + H+ (R05233, EC 1.1.1.1). Catalysed by S-(hydroxymethyl)glutathione dehydrogenase / alcohol dehydrogenase: 134070926, 134095401, 134095759.
cis-3-Chloroacrylic acid <=> cis-3-Chloroallyl aldehyde. cis-3-Chloroallyl aldehyde + H2O <=> cis-3-Chloroacrylic acid + 2 H+ (R05238, EC 1.2.1.3). Catalysed by aldehyde dehydrogenase (NAD+): 134059817, aldh16a1, 134099439.
cis-3-Chloroallyl aldehyde <=> cis-3-Chloro-2-propene-1-ol. cis-3-Chloro-2-propene-1-ol + NAD+ <=> cis-3-Chloroallyl aldehyde + NADH + H+ (R05234, EC 1.1.1.1). Catalysed by S-(hydroxymethyl)glutathione dehydrogenase / alcohol dehydrogenase: 134070926, 134095401, 134095759.
Chloroacetic acid <=> Chloroacetaldehyde. Chloroacetaldehyde + NAD+ + H2O <=> Chloroacetic acid + NADH + H+ (R05286, EC 1.2.1.3). Catalysed by aldehyde dehydrogenase (NAD+): 134059817, aldh16a1, 134099439.
cis-2-Chloro-4-carboxymethylenebut-2-en-1,4-olide <=> 2-Chloromaleylacetate. cis-2-Chloro-4-carboxymethylenebut-2-en-1,4-olide + H2O <=> 2-Chloromaleylacetate (R05511, EC 3.1.1.45). Catalysed by carboxymethylenebutenolidase: cmbl.
Reduced riboflavin <=> Riboflavin. Reduced riboflavin + NADP+ <=> Riboflavin + NADPH + H+ (R05707, EC 1.5.1.30). Catalysed by biliverdin reductase / flavin reductase: blvrb.
1-Phosphatidyl-1D-myo-inositol 3,5-bisphosphate <=> 1-Phosphatidyl-1D-myo-inositol 3-phosphate. ATP + 1-Phosphatidyl-1D-myo-inositol 3-phosphate <=> ADP + 1-Phosphatidyl-1D-myo-inositol 3,5-bisphosphate (R05802, EC 2.7.1.150). Catalysed by 1-phosphatidylinositol-3-phosphate 5-kinase: pikfyve (134078403).
GT1aalpha <=> GD1a. CMP-N-acetylneuraminate + GD1a <=> CMP + GT1aalpha (R05945). Catalysed by N-acetylgalactosaminide alpha-2,6-sialyltransferase (sialyltransferase 7F): 134101499.
GQ1balpha <=> GT1b. CMP-N-acetylneuraminate + GT1b <=> CMP + GQ1balpha (R05951). Catalysed by N-acetylgalactosaminide alpha-2,6-sialyltransferase (sialyltransferase 7F): 134101499.
GD1a <=> GM1b. CMP-N-acetylneuraminate + GM1b <=> CMP + GD1a (R05959, EC 2.4.3.7). Catalysed by N-acetylgalactosaminide alpha-2,6-sialyltransferase (sialyltransferase 7C): st6galnac3; N-acetylgalactosaminide alpha-2,6-sialyltransferase (sialyltransferase 7E): st6galnac5a (134099205), 134102777; N-acetylgalactosaminide alpha-2,6-sialyltransferase (sialyltransferase 7F): 134101499.
L-Allothreonine <=> Glycine. L-Allothreonine <=> Glycine + Acetaldehyde (R06171, EC 4.1.2.48). Catalysed by threonine aldolase: tha1.
20-HETE <=> Arachidonate. Arachidonate + [Reduced NADPH---hemoprotein reductase] + Oxygen <=> 20-HETE + [Oxidized NADPH---hemoprotein reductase] + H2O (R07041, EC 1.14.14.80). Catalysed by long-chain fatty acid omega-monooxygenase: cyp2u1 (134075179).
15(S)-HPETE <=> Arachidonate. Arachidonate + Oxygen <=> 15(S)-HPETE (R01593, EC 1.13.11.33). Catalysed by arachidonate 15-lipoxygenase (second type) / 8-lipoxygenase (S-type): 134087020.
19(S)-HETE <=> Arachidonate. Arachidonate + [Reduced NADPH---hemoprotein reductase] + Oxygen <=> 19(S)-HETE + [Oxidized NADPH---hemoprotein reductase] + H2O (R07046, EC 1.14.14.80). Catalysed by long-chain fatty acid omega-monooxygenase: cyp2u1.
1-(1-Alkenyl)-sn-glycero-3-phosphoethanolamine <=> O-1-Alk-1-enyl-2-acyl-sn-glycero-3-phosphoethanolamine. O-1-Alk-1-enyl-2-acyl-sn-glycero-3-phosphoethanolamine + H2O <=> 1-(1-Alkenyl)-sn-glycero-3-phosphoethanolamine + Carboxylate (R07379, EC 3.1.1.4). Catalysed by secretory phospholipase A2: proca1; calcium-independent phospholipase A2: pla2g6; HRAS-like suppressor 3: 134080104.
1-(1-Alkenyl)-sn-glycero-3-phosphoethanolamine <=> 1-(1-Alkenyl)-sn-glycerol. 1-(1-Alkenyl)-sn-glycero-3-phosphoethanolamine + H2O <=> 1-(1-Alkenyl)-sn-glycerol + Ethanolamine phosphate (R07380, EC 3.1.4.-). Catalysed by ectonucleotide pyrophosphatase/phosphodiesterase family member 6: 134069002, 134069030.
1-(1-Alkenyl)-sn-glycero-3-phosphoethanolamine <=> 1-(1-Alkenyl)-sn-glycero-3-phosphate. 1-(1-Alkenyl)-sn-glycero-3-phosphoethanolamine + H2O <=> 1-(1-Alkenyl)-sn-glycero-3-phosphate + Ethanolamine (R07388, EC 3.1.4.39). Catalysed by ectonucleotide pyrophosphatase/phosphodiesterase family member 2: enpp2l (134072202), enpp2 (134076037); lysophospholipase D: gdpd3a (134070371), gdpd3b (134076196), gdpd1 (134099768).
4-Fluoromuconolactone <=> 2-Maleylacetate. 4-Fluoromuconolactone + H2O <=> 2-Maleylacetate + Hydrofluoric acid (R08121, EC 3.1.1.45). Catalysed by carboxymethylenebutenolidase: cmbl.
9-cis-Retinol <=> 9-cis-Retinal. 9-cis-Retinol + NAD+ <=> 9-cis-Retinal + NADH + H+ (R08382, EC 1.1.1.315). Catalysed by 11-cis-retinol dehydrogenase / 3alpha-hydroxysteroid dehydrogenase: rdh5.
9-cis-Retinal <=> 9-cis-Retinoic acid. 9-cis-Retinal + Oxygen + H2O <=> 9-cis-Retinoic acid + Hydrogen peroxide (R08384, EC 1.2.3.1). Catalysed by aldehyde oxidase: aox6, aox5.
9-cis-Retinal <=> 9-cis-Retinoic acid. 9-cis-Retinal + NAD+ + H2O <=> 9-cis-Retinoic acid + NADH + H+ (R08385, EC 1.2.1.36). Catalysed by retinal dehydrogenase: aldh1a2, 134088495, aldh1a3.
9-cis-Retinol <=> 9-cis-Retinal. 9-cis-Retinol + NADP+ <=> 9-cis-Retinal + NADPH + H+ (R08383, EC 1.1.1.-). Catalysed by dehydrogenase/reductase SDR family member 4: dhrs4; retinol dehydrogenase 12: rdh12l, zgc:112332, 134066263, 134066488, rdh12, crdh, crdhl, 134093517, 134095206, 134095207, 134095209, 134095210, 134095211, 134095212, si:dkey-94e7.2.
N-Acetyl-D-galactosamine <=> N-Acetyl-alpha-D-galactosamine 1-phosphate. N-Acetyl-D-galactosamine + ATP <=> N-Acetyl-alpha-D-galactosamine 1-phosphate + ADP (R08967, EC 2.7.1.157). Catalysed by N-acetylgalactosamine kinase: galk2 (134094470).
Links Long-chain acyl-CoA and CoA. Long-chain acyl-CoA + H2O <=> Long-chain fatty acid + CoA (R09450, EC 3.1.2.2). Catalysed by acyl-coenzyme A thioesterase 1/2/4: 134097784; acyl-coenzyme A thioesterase THEM4: them4 (134083055); acyl-coenzyme A thioesterase 7: acot7; acyl-coenzyme A thioesterase MBLAC2: mblac2 (134089006).
Prostaglandin F2alpha <=> Prostaglandin H2. Thioredoxin + Prostaglandin H2 <=> Thioredoxin disulfide + Prostaglandin F2alpha (R09506, EC 1.11.1.20). Catalysed by prostamide/prostaglandin F2alpha synthase: prxl2b (134091739).
FADH2 <=> FAD. FAD + NADPH + H+ <=> FADH2 + NADP+ (R09520, EC 1.5.1.30). Catalysed by biliverdin reductase / flavin reductase: blvrb.
Phosphatidylinositol-3,4,5-trisphosphate <=> 1-Phosphatidyl-1D-myo-inositol 3,4-bisphosphate. Phosphatidylinositol-3,4,5-trisphosphate + H2O <=> 1-Phosphatidyl-1D-myo-inositol 3,4-bisphosphate + Orthophosphate (R09827, EC 3.1.3.36, 3.1.3.86). Catalysed by inositol polyphosphate 5-phosphatase INPP5B/F: ocrl, inpp5b; phosphatidylinositol-3,4,5-trisphosphate 5-phosphatase 1: inpp5d (134101971); phosphatidylinositol-3,4,5-trisphosphate 5-phosphatase 2: inppl1b (134068816), inppl1a (134100199); inositol polyphosphate 5-phosphatase INPP5E: inpp5e; synaptojanin: synj1.
Leukotriene C4 <=> Leukotriene D4. Leukotriene C4 + H2O <=> Leukotriene D4 + L-Glutamate (R09875, EC 3.4.19.14). Catalysed by gamma-glutamyltranspeptidase / glutathione hydrolase / leukotriene-C4 hydrolase: ggt5a, ggt1a, ggt5b, ggt1b.
2,3-Epoxymenaquinone <=> Menaquinol. 2,3-Epoxymenaquinone + Gla protein + H2O <=> Menaquinol + Gla protein precursor + CO2 + Oxygen (R09991, EC 4.1.1.90). Catalysed by vitamin K-dependent gamma-carboxylase: ggcx.
2,3-Epoxymenaquinone <=> Menaquinone. 2,3-Epoxymenaquinone + Dithiothreitol <=> Menaquinone + Oxidized dithiothreitol + H2O (R09992, EC 1.17.4.4). Catalysed by vitamin-K-epoxide reductase (warfarin-sensitive): vkorc1, vkorc1l1.
N-Acetylaspartylglutamate <=> N-Acetyl-L-aspartate. ATP + N-Acetyl-L-aspartate + L-Glutamate <=> ADP + Orthophosphate + N-Acetylaspartylglutamate (R10678, EC 6.3.2.41). Catalysed by beta-citrylglutamate/N-acetylaspartylglutamate synthase: rimkla.
Very-long-chain (3R)-3-hydroxyacyl-CoA <=> Very-long-chain 3-oxoacyl-CoA. Very-long-chain (3R)-3-hydroxyacyl-CoA + NADP+ <=> Very-long-chain 3-oxoacyl-CoA + NADPH + H+ (R10826, EC 1.1.1.330). Catalysed by 17beta-estradiol 17-dehydrogenase / very-long-chain 3-oxoacyl-CoA reductase: hsd20b2, hsd17b12a, hsd17b12b.
Very-long-chain (3R)-3-hydroxyacyl-CoA <=> Very-long-chain trans-2,3-dehydroacyl-CoA. Very-long-chain (3R)-3-hydroxyacyl-CoA <=> Very-long-chain trans-2,3-dehydroacyl-CoA + H2O (R10827, EC 4.2.1.134). Catalysed by very-long-chain (3R)-3-hydroxyacyl-CoA dehydratase: hacd4 (134059486), hacd1 (134066377), hacd2 (134078427), hacd3 (134093591), 134096076.
1-Phosphatidyl-1D-myo-inositol 3,5-bisphosphate <=> 1-Phosphatidyl-1D-myo-inositol 5-phosphate. 1-Phosphatidyl-1D-myo-inositol 3,5-bisphosphate + H2O <=> 1-Phosphatidyl-1D-myo-inositol 5-phosphate + Orthophosphate (R10928, EC 3.1.3.95). Catalysed by myotubularin: mtm1; myotubularin-related protein 1/2: mtmr1a (134059902), mtmr2 (134080405), mtmr1b (134080488); myotubularin-related protein 3/4: mtmr4 (134080031), mtmr3 (134089166), 134100331; myotubularin-related protein 6/7/8: mtmr6 (134066065), mtmr7b (134067575), mtmr7a (134068819), mtmr8 (134079894); myotubularin-related protein 14: mtmr14 (134091883).
1-Phosphatidyl-1D-myo-inositol 5-phosphate <=> 1-Phosphatidyl-D-myo-inositol 4,5-bisphosphate. ATP + 1-Phosphatidyl-1D-myo-inositol 5-phosphate <=> ADP + 1-Phosphatidyl-D-myo-inositol 4,5-bisphosphate (R05803, EC 2.7.1.149). Catalysed by 1-phosphatidylinositol-5-phosphate 4-kinase: pip4k2aa (134065778), pip4k2ab (134072534), pip4k2ca (134087599), 134091136, 134092094.
(S)-2-Aminobutanoate <=> 2-Oxobutanoate. (S)-2-Aminobutanoate + 2-Oxoglutarate <=> 2-Oxobutanoate + L-Glutamate (R10991, EC 2.6.1.42). Catalysed by branched-chain amino acid aminotransferase: bcat1, bcat2.
(S)-2-Aminobutanoate <=> 2-Oxobutanoate. L-Alanine + 2-Oxobutanoate <=> Pyruvate + (S)-2-Aminobutanoate (R10992, EC 2.6.1.44). Catalysed by alanine-glyoxylate transaminase / (R)-3-amino-2-methylpropionate-pyruvate transaminase: agxt2.
(S)-2-Aminobutanoate <=> gamma-L-Glutamyl-L-2-aminobutyrate. ATP + L-Glutamate + (S)-2-Aminobutanoate <=> ADP + Orthophosphate + gamma-L-Glutamyl-L-2-aminobutyrate (R10993, EC 6.3.2.2). Catalysed by glutamate---cysteine ligase catalytic subunit: gclc; glutamate---cysteine ligase regulatory subunit: gclm.
gamma-L-Glutamyl-L-2-aminobutyrate <=> Ophthalmate. ATP + gamma-L-Glutamyl-L-2-aminobutyrate + Glycine <=> ADP + Orthophosphate + Ophthalmate (R10994, EC 6.3.2.3). Catalysed by glutathione synthase: gss.
1-Phosphatidyl-1D-myo-inositol 3,5-bisphosphate <=> 1-Phosphatidyl-1D-myo-inositol 3-phosphate. 1-Phosphatidyl-1D-myo-inositol 3,5-bisphosphate + H2O <=> 1-Phosphatidyl-1D-myo-inositol 3-phosphate + Orthophosphate (R12124, EC 3.1.3.-). Catalysed by phosphatidylinositol 3,5-bisphosphate 5-phosphatase: fig4a (134097329).
Polyprenol <=> Dolichol. Dolichol + NADP+ <=> Polyprenol + NADPH + H+ (R12299, EC 1.3.1.94). Catalysed by 3-oxo-5-alpha-steroid 4-dehydrogenase 3 / polyprenol reductase: srd5a3.
Dolichol <=> Dolichyl phosphate. CTP + Dolichol <=> CDP + Dolichyl phosphate (R01018, EC 2.7.1.108). Catalysed by dolichol kinase: dolk (134100655).
Dolichol <=> Dolichal. Dolichol + NADP+ <=> Dolichal + NADPH + H+ (R13403, EC 1.1.1.441). Catalysed by polyprenol dehydrogenase [NAD(P)H]: dhrsx (134071358), 134078602.
Dolichal <=> ditrans,polycis-Polyprenal. Dolichal + NADP+ <=> ditrans,polycis-Polyprenal + NADPH + H+ (R13444, EC 1.3.1.94). Catalysed by 3-oxo-5-alpha-steroid 4-dehydrogenase 3 / polyprenol reductase: srd5a3.
C22972 <=> C22966 + Hexadecanoic acid. C22972 + H2O <=> C22966 + Hexadecanoic acid (R12687, EC 3.-.-.-). Catalysed by GPI inositol-deacylase: pgap1.
C22966 <=> C22967. C22966 + H2O <=> C22967 + Unsaturated fatty acid (R13395, EC 3.1.1.-). Catalysed by post-GPI attachment to proteins factor 3: pgap3.
(GlcN)1 (Man)3 (EtN)2 (P)2 (protein)1 (Ino-P)1 <=> (GalNAc)1 (GlcN)1 (Man)3 (EtN)2 (P)2 (protein)1 (Ino-P)1. UDP-N-acetyl-D-galactosamine + G13046 <=> UDP + G13350 (R13390). Catalysed by post-GPI attachment to proteins factor 4: pgap4 (134095526).
(GalNAc)1 (GlcN)1 (Man)3 (EtN)2 (P)2 (protein)1 (Ino-P)1 <=> (Gal)1 (GalNAc)1 (GlcN)1 (Man)3 (EtN)2 (P)2 (protein)1 (Ino-P)1. UDP-D-galactose + G13350 <=> UDP + G13351 (R13391, EC 2.4.1.62). Catalysed by ganglioside galactosyltransferase: b3galt4.
Polyprenol <=> ditrans,polycis-Polyprenal. Polyprenol + NAD+ <=> ditrans,polycis-Polyprenal + NADH + H+ (R13402, EC 1.1.1.441). Catalysed by polyprenol dehydrogenase [NAD(P)H]: dhrsx, 134078602.
Acyl-[acyl-carrier protein] + Malonyl-[acyl-carrier protein] <=> 3-Oxoacyl-[acyl-carrier protein] + CO2 + Acyl-carrier protein (R02768, EC 2.3.1.179). Catalysed by 3-oxoacyl-[acyl-carrier-protein] synthase II: oxsm.

Other genes on the map
134094287: cytochrome b-c1 complex subunit Rieske, mitochondrial-like [K00411; EC 7.1.1.8]
134087073: cytochrome c1, heme protein, mitochondrial-like [K00413]
uqcrc1 (134092838): ubiquinol-cytochrome c reductase core subunit 1 [K00414]
134076825: cytochrome b-c1 complex subunit 2, mitochondrial [K00415]
uqcrh (134102586): ubiquinol-cytochrome c reductase subunit 6 [K00416]
uqcrq (134069257): ubiquinol-cytochrome c reductase subunit 8 [K00418]
uqcr10 (134071082): ubiquinol-cytochrome c reductase subunit 9 [K00419]
scdb (134063443): stearoyl-CoA desaturase (Delta-9 desaturase) [K00507; EC 1.14.19.1]
scd (134070711): stearoyl-CoA desaturase (Delta-9 desaturase) [K00507; EC 1.14.19.1]
134101107: stearoyl-CoA desaturase (Delta-9 desaturase) [K00507; EC 1.14.19.1]
134099951: galactosylgalactosylxylosylprotein 3-beta-glucuronosyltransferase 1 [K00735; EC 2.4.1.135]
st6gal2b (134071321): beta-galactoside alpha-2,6-sialyltransferase (sialyltransferase 2) [K00779; EC 2.4.3.1]
st6gal2a (134078447): beta-galactoside alpha-2,6-sialyltransferase (sialyltransferase 2) [K00779; EC 2.4.3.1]
134082744: H+/K+-exchanging ATPase subunit alpha [K01542; EC 7.2.2.19]
134071686: H+/K+-exchanging ATPase subunit beta [K01543; EC 7.2.2.19]
glcea (134094670): heparosan-N-sulfate-glucuronate 5-epimerase [K01793; EC 5.1.3.17]
glceb (134095794): heparosan-N-sulfate-glucuronate 5-epimerase [K01793; EC 5.1.3.17]
atp5pb (134087144): F-type H+-transporting ATPase subunit b [K02127]
atp5mc3b (134071148): F-type H+-transporting ATPase subunit c [K02128]
atp5mc1 (134077263): F-type H+-transporting ATPase subunit c [K02128]
atp5mc3a (134078147): F-type H+-transporting ATPase subunit c [K02128]
atp5mea (134100886): F-type H+-transporting ATPase subunit e [K02129]
atp5mf (134076359): F-type H+-transporting ATPase subunit f [K02130]
atp5pf (134071530): F-type H+-transporting ATPase subunit 6 [K02131]
atp5f1a (134100503): F-type H+-transporting ATPase subunit alpha [K02132]
atp5f1b (134070952): F-type H+-transporting ATPase subunit beta [K02133; EC 7.1.2.2]
atp5f1d (134102376): F-type H+-transporting ATPase subunit delta [K02134]
atp5f1e (134092281): F-type H+-transporting ATPase subunit epsilon [K02135]
atp5f1c (134062134): F-type H+-transporting ATPase subunit gamma [K02136]
atp5po (134078697): F-type H+-transporting ATPase subunit O [K02137]
atp5pd (134077547): F-type H+-transporting ATPase subunit d [K02138]
atp5mg (134080053): F-type H+-transporting ATPase subunit g [K02140]
atp6v1h (134064199): V-type H+-transporting ATPase subunit H [K02144]
atp6v1ab (134065864): V-type H+-transporting ATPase subunit A [K02145; EC 7.1.2.2]
atp6v0d1 (134095609): V-type H+-transporting ATPase subunit d [K02146]
atp6v1b2a (134063706): V-type H+-transporting ATPase subunit B [K02147]
atp6v1b2b (134101054): V-type H+-transporting ATPase subunit B [K02147]
atp6v1c2 (134067643): V-type H+-transporting ATPase subunit C [K02148]
atp6v1c1b (134072241): V-type H+-transporting ATPase subunit C [K02148]
atp6v1c1a (134083277): V-type H+-transporting ATPase subunit C [K02148]
atp6v1d (134098085): V-type H+-transporting ATPase subunit D [K02149]
atp6v1e1b (134061972): V-type H+-transporting ATPase subunit E [K02150]
atp6v1f (134061868): V-type H+-transporting ATPase subunit F [K02151]
atp6v1g1 (134100941): V-type H+-transporting ATPase subunit G [K02152]
134080510: V-type H+-transporting ATPase subunit e [K02153]
atp6v0e2 (134095506): V-type H+-transporting ATPase subunit e [K02153]
atp6v0e1 (134095559): V-type H+-transporting ATPase subunit e [K02153]
atp6v0a2a (134060424): V-type H+-transporting ATPase subunit a [K02154]
si:ch73-173p19.2 (134065886): V-type H+-transporting ATPase subunit a [K02154]
tcirg1a (134066045): V-type H+-transporting ATPase subunit a [K02154]
atp6v0a1b (134070452): V-type H+-transporting ATPase subunit a [K02154]
atp6v0a1a (134077418): V-type H+-transporting ATPase subunit a [K02154]
atp6v0a2b (134089311): V-type H+-transporting ATPase subunit a [K02154]
134095412: V-type H+-transporting ATPase subunit a [K02154]
atp6v0cb (134070439): V-type H+-transporting ATPase 16kDa proteolipid subunit [K02155]
atp6v0ca (134076548): V-type H+-transporting ATPase 16kDa proteolipid subunit [K02155]
cox11 (134076971): cytochrome c oxidase assembly protein subunit 11 [K02258]
134066192: cytochrome c oxidase subunit 4 isoform 1, mitochondrial [K02263]
134095426: cytochrome c oxidase subunit 5A, mitochondrial-like [K02264]
134091919: cytochrome c oxidase subunit 6c [K02268]
134079541: cytochrome c oxidase subunit 8 [K02273]
134093769: cytochrome c oxidase subunit 8 [K02273]
si:dkey-85n7.8 (134097856): cytochrome c oxidase subunit 8 [K02273]
fuom (134063509): L-fucose mutarotase [K02431; EC 5.1.3.29]
ndst1b (134080387): heparan sulfate N-deacetylase/N-sulfotransferase NDST1 [K02576; EC 3.5.1.-, 2.8.2.8]
ndst2a (134064303): heparan sulfate N-deacetylase/N-sulfotransferase NDST2 [K02577; EC 3.5.1.-, 2.8.2.8]
ndst2b (134069789): heparan sulfate N-deacetylase/N-sulfotransferase NDST2 [K02577; EC 3.5.1.-, 2.8.2.8]
ndst3 (134100263): heparan sulfate N-deacetylase/N-sulfotransferase NDST4 [K02579; EC 3.5.1.-, 2.8.2.8]
slc33a1 (134099412): MFS transporter, PAT family, solute carrier family 33 (acetyl-CoA transportor), member 1 [K03372; EC 2.3.1.-]
atp6v0b (134074582): V-type H+-transporting ATPase 21kDa proteolipid subunit [K03661]
atp6ap1b (134087423): V-type H+-transporting ATPase S1 subunit [K03662]
atp6ap1a (134087489): V-type H+-transporting ATPase S1 subunit [K03662]
ndufs4 (134088975): NADH dehydrogenase (ubiquinone) Fe-S protein 4 [K03937]
ndufs5 (134072491): NADH dehydrogenase (ubiquinone) Fe-S protein 5 [K03938]
ndufs6 (134072822): NADH dehydrogenase (ubiquinone) Fe-S protein 6 [K03939]
ndufa1 (134068735): NADH dehydrogenase (ubiquinone) 1 alpha subcomplex subunit 1 [K03945]
ndufa2 (134079563): NADH dehydrogenase (ubiquinone) 1 alpha subcomplex subunit 2 [K03946]
ndufa3 (134082638): NADH dehydrogenase (ubiquinone) 1 alpha subcomplex subunit 3 [K03947]
coxfa4b (134069963): NADH dehydrogenase (ubiquinone) 1 alpha subcomplex subunit 4 [K03948]
134070376: NADH dehydrogenase (ubiquinone) 1 alpha subcomplex subunit 4 [K03948]
coxfa4a (134077478): NADH dehydrogenase (ubiquinone) 1 alpha subcomplex subunit 4 [K03948]
134092584: NADH dehydrogenase (ubiquinone) 1 alpha subcomplex subunit 4 [K03948]
ndufa5 (134061929): NADH dehydrogenase (ubiquinone) 1 alpha subcomplex subunit 5 [K03949]
ndufa6 (134076770): NADH dehydrogenase (ubiquinone) 1 alpha subcomplex subunit 6 [K03950]
ndufa7 (134101957): NADH dehydrogenase (ubiquinone) 1 alpha subcomplex subunit 7 [K03951]
ndufa8 (134101174): NADH dehydrogenase (ubiquinone) 1 alpha subcomplex subunit 8 [K03952]
ndufa9a (134093560): NADH dehydrogenase (ubiquinone) 1 alpha subcomplex subunit 9 [K03953]
ndufa10 (134078469): NADH dehydrogenase (ubiquinone) 1 alpha subcomplex subunit 10 [K03954]
ndufab1b (134076345): NADH dehydrogenase (ubiquinone) 1 alpha/beta subcomplex 1, acyl-carrier protein [K03955]
ndufab1a (134080571): NADH dehydrogenase (ubiquinone) 1 alpha/beta subcomplex 1, acyl-carrier protein [K03955]
ndufa11 (134102681): NADH dehydrogenase (ubiquinone) 1 alpha subcomplex subunit 11 [K03956]
ndufb2 (134061855): NADH dehydrogenase (ubiquinone) 1 beta subcomplex subunit 2 [K03958]
ndufb3 (134078569): NADH dehydrogenase (ubiquinone) 1 beta subcomplex subunit 3 [K03959]
ndufb4 (134065902): NADH dehydrogenase (ubiquinone) 1 beta subcomplex subunit 4 [K03960]
ndufb5 (134101680): NADH dehydrogenase (ubiquinone) 1 beta subcomplex subunit 5 [K03961]
ndufb6 (134058474): NADH dehydrogenase (ubiquinone) 1 beta subcomplex subunit 6 [K03962]
ndufb8 (134070009): NADH dehydrogenase (ubiquinone) 1 beta subcomplex subunit 8 [K03964]
ndufb9 (134073174): NADH dehydrogenase (ubiquinone) 1 beta subcomplex subunit 9 [K03965]
ndufb10 (134076142): NADH dehydrogenase (ubiquinone) 1 beta subcomplex subunit 10 [K03966]
ndufc1 (134068761): NADH dehydrogenase (ubiquinone) 1 subunit C1 [K03967]
ndufc2 (134099543): NADH dehydrogenase (ubiquinone) 1 subunit C2 [K03968]
gpaa1 (134074198): GPI-anchor transamidase subunit GAA1 [K05289]
pigk (134070953): GPI-anchor transamidase subunit K [K05290]
pigs (134102493): GPI-anchor transamidase subunit S [K05291]
pigt (134087462): GPI-anchor transamidase subunit T [K05292]
pigu (134091909): GPI-anchor transamidase subunit U [K05293]
b4galnt3b (134094168): beta-1,4-N-acetylgalactosaminyltransferase 3 [K09656; EC 2.4.1.244]
b4galnt4a (134093457): beta-1,4-N-acetylgalactosaminyltransferase 4 [K09657; EC 2.4.1.244]
134095289: beta-1,4-N-acetylgalactosaminyltransferase 4 [K09657; EC 2.4.1.244]
134095185: carbohydrate 4-sulfotransferase 8 [K09672; EC 2.8.2.-]
chst10 (134071408): carbohydrate 3-sulfotransferase 10 [K09674; EC 2.8.2.-]
b3gat2 (134063637): galactosylgalactosylxylosylprotein 3-beta-glucuronosyltransferase 2 [K10157; EC 2.4.1.135]
134090248: galactosylgalactosylxylosylprotein 3-beta-glucuronosyltransferase 2 [K10157; EC 2.4.1.135]
ndufb11 (134087331): NADH dehydrogenase (ubiquinone) 1 beta subcomplex subunit 11 [K11351]
ndufa12 (134061755): NADH dehydrogenase (ubiquinone) 1 alpha subcomplex subunit 12 [K11352]
ndufa13 (134063192): NADH dehydrogenase (ubiquinone) 1 alpha subcomplex subunit 13 [K11353]
pdhx (134094074): dihydrolipoamide dehydrogenase-binding protein of pyruvate dehydrogenase complex [K13997]
pfkfb1 (134087424): 6-phosphofructo-2-kinase / fructose-2,6-biphosphatase 1 [K19028; EC 2.7.1.105, 3.1.3.46]
si:dkey-96f10.1 (134087492): 6-phosphofructo-2-kinase / fructose-2,6-biphosphatase 1 [K19028; EC 2.7.1.105, 3.1.3.46]
pfkfb2b (134092923): 6-phosphofructo-2-kinase / fructose-2,6-biphosphatase 2 [K19029; EC 2.7.1.105, 3.1.3.46]

Name of this pathway: Metabolic pathways - Sardina pilchardus (sardine)
KEGG pathway spil01100

Modules complete in this genome
Steroid hormone biosynthesis, cholesterol => pregnenolone => progesterone (M00107)
C21-Steroid hormone biosynthesis, progesterone => cortisol/cortisone (M00109)
Serine biosynthesis, glycerate-3P => serine (M00020)
GABA (gamma-Aminobutyrate) shunt (M00027)
Thyroid hormone biosynthesis, tyrosine => triiodothyronine/thyroxine (M00043)
C10-C20 isoprenoid biosynthesis, non-plant eukaryotes (M00367)
Urea cycle (M00029)
Methionine degradation (M00035)
Ubiquinone biosynthesis, eukaryotes, 4-hydroxybenzoate + polyprenyl-PP => ubiquinone (M00128)
Pyrimidine degradation, uracil => beta-alanine, thymine => 3-aminoisobutanoate (M00046)
Adenine ribonucleotide biosynthesis, IMP => ADP,ATP (M00049)
Guanine ribonucleotide biosynthesis, IMP => GDP,GTP (M00050)
Pyrimidine ribonucleotide biosynthesis, UMP => UDP/UTP,CDP/CTP (M00052)
Inositol phosphate metabolism, PI=> PIP2 => Ins(1,4,5)P3 => Ins(1,3,4,5)P4 (M00130)
Inositol phosphate metabolism, Ins(1,3,4)P3 => phytate (M00132)
Polyamine biosynthesis, arginine => ornithine => putrescine (M00134)
Lysine degradation, lysine => saccharopine => acetoacetyl-CoA (M00032)
Methionine salvage pathway (M00034)
Leucine degradation, leucine => acetoacetate + acetyl-CoA (M00036)
beta-Oxidation, acyl-CoA synthesis (M00086)
GABA biosynthesis, eukaryotes, putrescine => GABA (M00135)
Lactosylceramide biosynthesis (M00066)
C1-unit interconversion, eukaryotes (M00141)
N-glycan precursor biosynthesis (M00055)
Glycosaminoglycan biosynthesis, linkage tetrasaccharide (M00057)
Glycosaminoglycan biosynthesis, chondroitin sulfate backbone (M00058)
Glycosaminoglycan biosynthesis, heparan sulfate backbone (M00059)
Cysteine biosynthesis, homocysteine + serine => cysteine (M00338)
Melatonin biosynthesis, animals, tryptophan => serotonin => melatonin (M00037)
Tryptophan metabolism, tryptophan => kynurenine => 2-aminomuconate (M00038)
Catecholamine biosynthesis, tyrosine => dopamine => noradrenaline => adrenaline (M00042)
Histidine degradation, histidine => N-formiminoglutamate => glutamate (M00045)
Creatine pathway (M00047)
NADH dehydrogenase (ubiquinone) Fe-S protein/flavoprotein complex, mitochondria (M00143)
NADH dehydrogenase (ubiquinone) 1 alpha subcomplex (M00146)
Succinate dehydrogenase (ubiquinone) (M00148)
Citrate cycle, first carbon oxidation, oxaloacetate => 2-oxoglutarate (M00010)
Citrate cycle, second carbon oxidation, 2-oxoglutarate => oxaloacetate (M00011)
Glycolysis, core module involving three-carbon compounds (M00002)
Gluconeogenesis, oxaloacetate => fructose-6P (M00003)
Pentose phosphate pathway (Pentose phosphate cycle) (M00004)
Pentose phosphate pathway, oxidative phase, glucose-6P => ribulose-5P (M00006)
Glycolysis (Embden-Meyerhof pathway), glucose => pyruvate (M00001)
Glutathione biosynthesis, glutamate => glutathione (M00118)
Fatty acid elongation in endoplasmic reticulum (M00415)
Pentose phosphate pathway, non-oxidative phase, fructose-6P => ribose-5P (M00007)
Cholecalciferol biosynthesis (M00103)
Glucuronate pathway (uronate pathway) (M00014)
Proline biosynthesis, glutamate => proline (M00015)
Coenzyme A biosynthesis, pantothenate => CoA (M00120)
C5 isoprenoid biosynthesis, mevalonate pathway (M00095)
Acylglycerol degradation (M00098)
Sphingosine biosynthesis (M00099)
Cholesterol biosynthesis, FPP => cholesterol (M00101)
Propanoyl-CoA metabolism, propanoyl-CoA => succinyl-CoA (M00741)
Purine degradation, xanthine => urea (M00546)
UDP-Glc biosynthesis, Glc => UDP-Glc (M00549)
Betaine biosynthesis, choline => betaine (M00555)
Glycine cleavage system (M00621)
Galactose degradation, Leloir pathway, galactose => alpha-D-glucose-1P (M00632)
UDP-Gal biosynthesis, Gal => UDP-Gal (M00554)
Sulfoglycolipids biosynthesis, ceramide/1-alkyl-2-acylglycerol => sulfatide/seminolipid (M00067)
Glycosphingolipid biosynthesis, ganglio series, LacCer => GT3 (M00069)
Glycosphingolipid biosynthesis, lacto-series, LacCer => Lc4Cer (M00070)
Glycosphingolipid biosynthesis, neolacto-series, LacCer => nLc4Cer (M00071)
N-glycan precursor trimming (M00073)
N-glycan biosynthesis, complex type (M00075)
Dermatan sulfate degradation (M00076)
Chondroitin sulfate degradation (M00077)
V-type ATPase, eukaryotes (M00160)
Heparan sulfate degradation (M00078)
Keratan sulfate degradation (M00079)
Fatty acid biosynthesis, initiation (M00082)
Fatty acid biosynthesis, elongation (M00083)
Fatty acid elongation in mitochondria (M00085)
beta-Oxidation (M00087)
Triacylglycerol biosynthesis (M00089)
Phosphatidylcholine (PC) biosynthesis, choline => PC (M00090)
Phosphatidylcholine (PC) biosynthesis, PE => PC (M00091)
Phosphatidylethanolamine (PE) biosynthesis, ethanolamine => PE (M00092)
Ceramide biosynthesis (M00094)
beta-Oxidation, peroxisome, VLCFA (M00861)
Tetrahydrobiopterin biosynthesis, GTP => BH4 (M00842)
Arginine biosynthesis, ornithine => arginine (M00844)
Glycogen degradation, glycogen => glucose-6P (M00855)
Glycogen biosynthesis, glucose-1P => glycogen/starch (M00854)
Lipoic acid biosynthesis, eukaryotes, octanoyl-ACP => dihydrolipoyl-H (M00882)
Lipoic acid biosynthesis, animals and bacteria, octanoyl-ACP => dihydrolipoyl-H => dihydrolipoyl-E2 (M00883)
Molybdenum cofactor biosynthesis, GTP => molybdenum cofactor (M00880)
UDP-GlcNAc biosynthesis, eukaryotes, Fru-6P => UDP-GlcNAc (M00892)
Pyrimidine deoxyribonucleotide biosynthesis, UDP => dTTP (M00938)
Proline degradation, proline => glutamate (M00970)
Proline metabolism (M00972)
Guanine ribonucleotide degradation, GMP => Urate (M00959)
CMP-Neu5Ac/Neu5Gc biosynthesis, animals, UDP-GlcNAc => CMP-Neu5Ac => CMP-Neu5Gc (M00955)
Betaine metabolism, animals, betaine => glycine (M00974)
Adenine ribonucleotide degradation, AMP => Urate (M00958)
NAD biosynthesis, tryptophan => quinolinate => NAD (M00912)
GDP-L-Fuc biosynthesis, GDP-Man => GDP-L-Fuc (M01016)
GPI-anchor remodeling (M00983)
UDP-GlcNAc biosynthesis, GlcNAc => UDP-GlcNAc (M01003)
GDP-Man biosynthesis, Man => GDP-Man (M01015)
GDP-Man biosynthesis, Fru-6P => GDP-Man (M01000)
C19-Steroid hormone biosynthesis, pregnenolone => testosterone => dihydrotestosterone (M00976)
